Rhodobacter_fbamdl_KBase_model (kbaseapps/FBAFileUtil): Glutathione metabolism
Organism: an organism or community that the file does not name
5 reactions and 10 genes.
The model file names no subsystems; reactions are grouped by the subsystem or pathway that their identifiers have in BiGG, VMH, KEGG or MetaCyc, so a group may be only a fragment of its pathway.

1. membrane alanyl aminopeptidase (rxn00650_c0), EC 3.4.11.1, 3.4.11.2, 3.4.11.23
   H2O + Cys-Gly <-> L-Cysteine + Glycine  (cytosol_0)
   Genes: ((RSP_1379)) or ((RSP_3747)) or ((RSP_1982)) or ((RSP_0923)) or ((RSP_2899))

2. gamma-L-Glutamyl-L-cysteine:glycine ligase (ADP-forming) (rxn00351_c0), EC 6.3.2.3
   ATP + gamma-Glutamylcysteine + Glycine -> H+ + GSH + Phosphate + ADP  (cytosol_0)
   Genes: RSP_1815

3. glutathione hydralase (periplasmic) (rxn00350_c0), EC 2.3.2.2, 3.4.19.13
   GSH + H2O <-> L-Glutamate + Cys-Gly  (cytosol_0)
   Genes: RSP_3272 or RSP_1499

4. L-Glutamate:L-cysteine gamma-ligase (ADP-forming) (rxn00646_c0), EC 6.3.2.2
   ATP + L-Cysteine + L-Glutamate -> H+ + gamma-Glutamylcysteine + Phosphate + ADP  (cytosol_0)
   Genes: RSP_1005

5. glutathione:NADP+ oxidoreductase (rxn00086_c0), EC 1.6.4.2, 1.8.1.7
   NADP + 2 GSH <-> H+ + Oxidized glutathione + NADPH  (cytosol_0)
   Genes: RSP_0358